# Nicotinate and nicotinamide metabolism - Marinomonas sp. RS-M-Aa-14
KEGG pathway mrsm00760
Organism: Marinomonas sp. RS-M-Aa-14 (Prokaryotes > Bacteria > other Gammaproteobacteria > Marinomonas)
Genes are placed on KEGG's reference pathway by orthology. The organism may not use every step.
Only part of this genome's gene assignments is listed here.
Class: Metabolism > Metabolism of cofactors and vitamins

[Reactions]
* Deamino-NAD+ => NAD+. ATP + Deamino-NAD+ + L-Glutamine + H2O <=> AMP + Diphosphate + NAD+ + L-Glutamate (R00257, EC 6.3.5.1). Catalysed by NAD+ synthase (glutamine-hydrolysing): ACJ3XJ_01860.
* Deamino-NAD+ => Nicotinate D-ribonucleotide. Deamino-NAD+ + H2O <=> AMP + Nicotinate D-ribonucleotide (R03004, EC 3.6.1.9). Catalysed by nucleoside triphosphate diphosphatase: mazG (ACJ3XJ_20915).
* NAD+ => Nicotinamide D-ribonucleotide. NAD+ + H2O <=> AMP + Nicotinamide D-ribonucleotide (R00103, EC 3.6.1.9). Catalysed by nucleoside triphosphate diphosphatase: mazG.
